NADH to fumarate electron transfer in an organism or community that the file does not name
Subsystem of B22L (wtscott31/megasphaera-mjr8396c-gem), a genome-scale metabolic model of an organism or community that the file does not name. It holds 7 reactions and 1 gene.

- Fumarate + Menaquinol 8 -> Succinate + Menaquinone 8 in the cytosol. fumarate reductase (EC 1.3.5.1), encoded by NZ_CP007443_1_614.
- Succinate + Ubiquinone-8 -> Fumarate + Ubiquinol-8 in the cytosol. fumarate reductase complex (i.e. FRD, involved in anaerobic respiration, repressed in aerobic respiration) (EC 1.3.5.1), encoded by NZ_CP007443_1_614.
- Fumarate + 2-Demethylmenaquinol 8 -> Succinate + 2-Demethylmenaquinone 8 in the cytosol. fumarate reductase (EC 1.3.5.1), encoded by NZ_CP007443_1_614.
- Succinate + Ubiquinone-6 -> Fumarate + Ubiquinol-6 in the cytosol. Succinic dehydrogenase (EC 1.3.5.1), encoded by NZ_CP007443_1_614.
- Fumarate + Menaquinol6 -> Succinate + Menaquinone6 in the cytosol. fumarate reductase (EC 1.3.5.1), encoded by NZ_CP007443_1_614.
- Fumarate [cytosol] + mql7 [extracellular space] <-> Succinate [cytosol] + Menaquinone 7 [extracellular space]. succinate dehydrogenase (menaquinol 7:0 proton) (EC 1.3.5.1), encoded by NZ_CP007443_1_614.
- Fumarate [cytosol] + methymenaquinol 7 [extracellular space] -> Succinate [cytosol] + methylmenaquinone 7 [extracellular space]. succinate dehydrogenase (methylmenaquinol 7: 0proton) (EC 1.3.5.1), encoded by NZ_CP007443_1_614.